AGORA2 Helicobacter pylori SJM180: Arginine and proline metabolism
Organism: Helicobacter pylori SJM180
24 reactions and 32 genes.
Reactions are grouped by the subsystem they have in other AGORA2 strains.

reaction | equation | compartment | EC | gene rule | PMID
1P4H2CBXLAH: 1-Pyrroline-4-hydroxy-2-carboxylate aminohydrolase (decyclizing) | 1-Pyrroline-4-hydroxy-2-carboxylate + H2O + H+ <-> 2,5-Dioxopentanoate + Ammonium | cytoplasm | 3.5.4.22 | HPSJM_RS07420 | -
5DOAN: 5-deoxyadenosine nuclosidase | 5-Deoxyadenosine + H2O -> 5-deoxyribose + Adenine | cytoplasm | - | - | -
ACOCT: N-acetylornithine carbamoyltransferase | N(2)-acetyl-L-ornithine + Carbamoyl phosphate -> N-Acetyl-L-citrulline + phosphate | cytoplasm | 2.1.3.9 | HPSJM_RS01810 or WP_001177243.1 | -
ADMDC: Adenosylmethionine Decarboxylase | S-Adenosyl-L-methionine + H+ -> S-Adenosylmethioninamine + CO2 | cytoplasm | 4.1.1.50 | - | -
AMID: amidase | 4-Guanidinobutanamide + H2O -> 4-Guanidinobutanoate + Ammonium | cytoplasm | 3.5.1.4 | HPSJM_RS01500 | -
ARGAMDTR: L-Arginine:glycine amidinotransferase | 4-Aminobutanoate + L-arginine <-> 4-Guanidinobutanoate + Ornithine | cytoplasm | - | HPSJM_RS07365 or WP_001155122.1 | -
ORNTA: ornithine transaminase | 2-Oxoglutarate + Ornithine -> L-Glutamate 5-semialdehyde + L-glutamate | cytoplasm | 2.6.1.13 | - | -
AMID2: amidase | H2O + 2-Phenylacetamide -> Ammonium + phenylacetate | cytoplasm | 3.5.1.4 | HPSJM_RS01500 | -
AMID4: amidase | Acetamide + H2O -> Acetate + Ammonium | cytoplasm | 3.5.1.4 | HPSJM_RS01500 | -
AMID5: amidase | Acrylamide + H2O -> acrylate + Ammonium | cytoplasm | 3.5.1.4 | HPSJM_RS01500 | -
ARGDC: arginine decarboxylase | L-arginine + H+ -> agmatinium(2+) + CO2 | cytoplasm | 4.1.1.19 | WP_001158538.1 or HPSJM_RS04880 | -
AGMD: Agmantine deiminase | agmatinium(2+) + H2O -> N-Carbamoylputrescine + Ammonium | cytoplasm | 3.5.3.12 | HPSJM_RS00255 or WP_000827173.1 | -
CRTNIH: Creatinine iminohydrolase | creatinine + H2O + H+ <-> N-Methylhydantoin + Ammonium | cytoplasm | - | HPSJM_RS03920 or HPSJM_RS03910 or WP_013356418.1 | -
EHGLAT: L-Erythro-4-Hydroxyglutamate:2-Oxoglutarate Aminotransferase | 2-Oxoglutarate + erythro-4-hydroxy-L-glutamate(1-) -> 4-hydroxy-2-oxoglutarate(2-) + L-glutamate | cytoplasm | 2.6.1.1 | WP_000967353.1 or HPSJM_RS03275 | -
DDPGA: 2-dehydro-3-deoxy-phosphogluconate aldolase | 4-hydroxy-2-oxoglutarate(2-) <-> glyoxylate + Pyruvate | cytoplasm | 4.1.2.14 | (HPSJM_RS05240 and HPSJM_RS05240) or HPSJM_RS05240 | -
GGGABADr: gamma-glutamyl-gamma aminobutyric acid dehydrogenase | gamma-glutamyl-gamma-butyraldehyde + H2O + NADP+ <-> gamma-glutamyl-gamma aminobutyric acid + 2 H+ + NADPH | cytoplasm | 1.2.1.- | WP_000860893.1 or HPSJM_RS05715 | -
GGGABARr: Gamma-glutamyl-gamma aminobutyric acid dehydrogenase, NAD | gamma-glutamyl-gamma-butyraldehyde + H2O + NAD+ <-> gamma-glutamyl-gamma aminobutyric acid + 2 H+ + NADH | cytoplasm | 1.2.1.- | HPSJM_RS05715 or WP_000860893.1 | -
GSPMDS: Glutathionylspermidine synthetase | ATP + Reduced glutathione + Spermidine -> ADP + Glutathionylspermidine + H+ + phosphate | cytoplasm | 6.3.1.8 | WP_001197154.1 | -
MTAN: methylthioadenosine nucleosidase | 5-Methylthioadenosine + H2O -> 5-Methylthio-D-ribose + Adenine | cytoplasm | 3.2.2.16 | - | -
P5CRyr: L-ProlineNADP+ 5-oxidoreductase | NADP+ + L-proline <-> 1-Pyrroline-5-carboxylate + 2 H+ + NADPH | cytoplasm | 1.5.1.2 | WP_000449233.1 or HPSJM_RS05555 | -
PRO1x: L-ProlineNAD+ 5-Oxidoreductase | NAD+ + L-proline -> 1-Pyrroline-5-carboxylate + 2 H+ + NADH | cytoplasm | 1.5.1.2, 1.5.99.8 | WP_000449233.1 or HPSJM_RS05555 | -
PROD2: Proline Dehydrogenase | FAD + L-proline -> 1-Pyrroline-5-carboxylate + FADH2 + H+ | cytoplasm | 1.5.-.-, 1.5.99.8 | HPSJM_RS00290 | -
PROD3: Proline dehydrogenase (trans-4-Hydroxy-L-proline) | trans-4-hydroxy-L-proline + FAD <-> L-1-Pyrroline-3-hydroxy-5-carboxylate + FADH2 + H+ | cytoplasm | 1.5.99.8 | HPSJM_RS00290 | -
UREA: urease | H2O + 2 H+ + Urea -> CO2 + 2 Ammonium | cytoplasm | 3.5.1.5 | (HPSJM_RS00380 and HPSJM_RS00380 and HPSJM_RS00375) or (HPSJM_RS00350 and (HPSJM_RS00360 or WP_000357418.1) and (HPSJM_RS00355 or WP_000238762.1) and (WP_000583086.1 or HPSJM_RS00365)) or HPSJM_RS03690 | -

Genes: HPSJM_RS07420, HPSJM_RS01810, WP_001177243.1, HPSJM_RS00255, WP_000827173.1, HPSJM_RS01500, HPSJM_RS07365, WP_001155122.1, WP_001158538.1, HPSJM_RS04880, HPSJM_RS03920, HPSJM_RS03910, WP_013356418.1, HPSJM_RS05240, WP_000967353.1, HPSJM_RS03275, WP_000860893.1, HPSJM_RS05715, WP_001197154.1, WP_000449233.1, HPSJM_RS05555, HPSJM_RS00290, HPSJM_RS00380, HPSJM_RS00375, HPSJM_RS00350, HPSJM_RS00360, WP_000357418.1, HPSJM_RS00355, WP_000238762.1, WP_000583086.1, HPSJM_RS00365, HPSJM_RS03690